One subsystem of SRR9220520.asm1 (Gibbons-Lab/2021_microbiome_course_data), a genome-scale metabolic model of an organism or community that the file does not name: 43 reactions and 24 genes.
The model file names no subsystems; reactions are grouped by the subsystem or pathway that their identifiers have in BiGG, VMH, KEGG or MetaCyc, so a group may be only a fragment of its pathway.

reaction | equation | compartment | EC | gene rule | PMID
2-Acetolactate methylmutase | (S)-2-Acetolactate -> 2-Oxo-3-hydroxyisovalerate | cytosol | - | k141_35_89 | -
(R)-2,3-Dihydroxy-3-methylbutanoate:NADP+ oxidoreductase | (R)-2,3-Dihydroxy-3-methylbutanoate + NADP+ <-> 2-Oxo-3-hydroxyisovalerate + H+ + NADPH | cytosol | - | k141_35_89 | -
2 methylbutanal dehydrogenase acid forming | 2 methylbutyraldehyde + H2O + NAD+ <-> 2 methyl butanoic acid + 2 H+ + NADH | cytosol | - | - | -
Acetolactate synthase | (S)-2-Acetolactate + Thiamine diphosphate <-> Hydroxy ethyl Thiamin diphosphate + Pyruvate | cytosol | 2.2.1.6 | - | -
O3-Acetyl-L-serine acetate-lyase (adding hydrogen sulfide) | O-Acetyl-L-serine + Reduced thioredoxin + Thiosulfate -> Acetate + L-Cysteine + Sulfite + Oxidized thioredoxin + H+ | cytosol | - | k141_14_16 | -
Aspartate transaminase | 2-Oxoglutarate + L-Cysteine -> L-Glutamate + Mercaptopyruvate | cytosol | - | k141_26_91 | -
Acetyldiaminopimelate transaminase | 2-Oxoglutarate + N6 Acetyl LL 2 6 diaminoheptanedioate + H+ <-> N Acetyl L 2 amino 6 oxopimelate + L-Glutamate | cytosol | - | - | -
Aminopeptidase | Ala L glu L + H2O <-> L-Alanine + L-Glutamate | cytosol | - | k141_8_117 | -
L-alanine dehydrogenase | L-Alanine + H2O + NAD+ -> H+ + NADH + Ammonium + Pyruvate | cytosol | 1.4.1.1 | k141_14_291 | -
Aminopeptidase | Ala L asp L + H2O <-> L-Alanine + L-Aspartate | cytosol | - | k141_8_117 | -
Aminopeptidase | H2O + H+ + Met L ala L C8H16N2O3S <-> L-Alanine + L-Methionine | cytosol | - | k141_8_117 | -
Aminopeptidase | Gly asp L + H2O <-> L-Aspartate + Glycine | cytosol | - | k141_8_117 | -
Argininosuccinate synthase, reversible | L-Aspartate + ATP + L-Citrulline -> AMP + N(omega)-(L-Arginino)succinate + Diphosphate + H+ | cytosol | - | k141_14_512 | -
Aminopeptidase | Gly asn L + H2O <-> L-Asparagine + Glycine | cytosol | - | k141_8_117 | -
Aminopeptidase | Gly glu L + H2O <-> L-Glutamate + Glycine | cytosol | - | k141_8_117 | -
Ornithine transacetylase | N2-Acetyl-L-ornithine + L-Glutamate <-> N-Acetyl-L-glutamate + Ornithine | cytosol | 2.3.1.35 | k141_14_517 | -
Ornithine carbamoyltransferase | Carbamoyl phosphate + Ornithine <-> L-Citrulline + H+ + Phosphate | cytosol | - | k141_14_514 | -
Aminopeptidase | Gly pro L C7H12N2O3 + H2O -> Glycine + H+ + L-Proline | cytosol | - | k141_8_117 | -
Aminopeptidase | H2O + Proline-histidine-glutamine tripeptide -> L-Glutamate + L-Histidine + L-Proline | cytosol | - | k141_8_117 | -
Aminopeptidase | H2O + Serine-glutamine-glycine tripeptide -> L-Glutamate + Glycine + L-Serine | cytosol | - | k141_8_117 | -
Carbamoyl-phosphate synthase (glutamine-hydrolysing) | 2 ATP + L-Glutamine + H2O + Bicarbonate -> 2 ADP + Carbamoyl phosphate + L-Glutamate + 2 H+ + Phosphate | cytosol | - | k141_14_79 and k141_14_80 | -
Chorismate synthase | 5-O-(1-Carboxyvinyl)-3-phosphoshikimate -> Chorismate + Phosphate | cytosol | - | k141_14_270 | -
Cystathionine gamma-lyase | O-Acetyl-L-serine + L-Homocysteine -> Acetate + L-Cystathionine + H+ | cytosol | - | k141_14_17 | -
3-dehydroquinate synthase | 2-Dehydro-3-deoxy-D-arabino-heptonate 7-phosphate -> 3-Dehydroquinate + Phosphate | cytosol | - | k141_14_271 | -
Homoserine kinase | ATP + L-Homoserine -> ADP + O-Phospho-L-homoserine + H+ | cytosol | - | k141_18_92 | -
3-isopropylmalate dehydrogenase | 3-Carboxy-2-hydroxy-4-methylpentanoate + NAD+ -> (2S)-2-isopropyl-3-oxosuccinate + H+ + NADH | cytosol | - | k141_6_48 | -
(2S)-2-isopropyl-3-oxosuccinate decarboxylation (spontaneous) | (2S)-2-isopropyl-3-oxosuccinate + H+ -> 4-Methyl-2-oxopentanoate + CO2 | cytosol | - | - | -
LL-diaminopimelate aminotransferase | LL-2,6-Diaminoheptanedioate + 2-Oxoglutarate -> L-Glutamate + H2O + H+ + 2,3,4,5-Tetrahydrodipicolinate | cytosol | 2.6.1.83 | k141_14_39 | -
L-Histidinol NAD oxidoreductase | L-Histidinol + NAD+ -> H+ + L-Histidinal + NADH | cytosol | - | k141_8_162 | -
L-Histidinal NAD oxidoreductase | H2O + L-Histidinal + NAD+ -> 2 H+ + L-Histidine + NADH | cytosol | - | k141_8_162 | -
5-methyltetrahydropteroyltriglutamate methyltransferase | S-Adenosyl-L-homocysteine + H+ + 5 Methyltetrahydropteroyltri L glutamate C25H36N8O12 <-> S-Adenosyl-L-methionine + Tetrahydropteroyltri L glutamate C24H34N8O12 | cytosol | - | k141_14_328 | -
Pyridoxal-5-phosphate synthase | Glyceraldehyde 3-phosphate + L-Glutamine + Alpha-D-Ribose 5-phosphate -> L-Glutamate + 3 H2O + H+ + Phosphate + Pyridoxal 5'-phosphate | cytosol | - | k141_18_100 and k141_18_101 | -
Pyridoxal-5-phosphate synthase | Glyceraldehyde 3-phosphate + L-Glutamine + D-Ribulose 5-phosphate -> L-Glutamate + 3 H2O + H+ + Phosphate + Pyridoxal 5'-phosphate | cytosol | - | k141_18_100 and k141_18_101 | -
Phosphoribosyl-ATP pyrophosphatase | H2O + 1-(5-Phosphoribosyl)-ATP -> Diphosphate + 1-(5-Phosphoribosyl)-AMP + H+ | cytosol | - | k141_14_463 | -
2 oxobutanoyl coa phosphotransacetylation | 2-Methylbutanoyl-CoA + Phosphate -> 2 methylbutanoyl p + CoA | cytosol | - | k141_14_252 | -
2 methylbutanoyl p acyl kinase | 2 methylbutanoyl p + ADP -> 2 methyl butanoic acid + ATP | cytosol | - | k141_14_253 | -
Isovaleryl coa phosphotransacetylation | Isovaleryl-CoA + Phosphate -> CoA + Isovaleryl phosphate | cytosol | - | k141_14_252 | -
Isovaleryl p acyl kinase | ADP + Isovaleryl phosphate -> 3 methylbutanoic acid + ATP | cytosol | - | k141_14_253 | -
Isobutyryl phosphotransacetylase | Isobutyryl-CoA + Phosphate -> CoA + Isobutyryl phosphate | cytosol | - | k141_14_252 | -
Isobutyryl p acyl kinase | ADP + Isobutyryl phosphate -> 2 methylpropanoic acid + ATP | cytosol | - | k141_14_253 | -
2 methylpropanoic acid transport H symport | 2 methylpropanoic acid [cytosol] + H+ [cytosol] <-> 2 methylpropanoic acid [extracellular space] + H+ [extracellular space] | several | - | - | -
Phospho-threonine phosphatase | H2O + L-Threonine O-3-phosphate <-> Phosphate + L-Threonine | cytosol | - | k141_35_56 | -
Phenylpyruvate oxidation chemical | O2 + Phenylpyruvate -> Benzaldehyde + H+ + Oxalate | cytosol | - | - | -

Subsystem: Amino Acid Metabolism